One subsystem of TequiWA (maureencarey/paradigm), a genome-scale metabolic model of an organism or community that the file does not name: 3 reactions and 3 genes.
The model file names no subsystems; reactions are grouped by the subsystem or pathway that their identifiers have in BiGG, VMH, KEGG or MetaCyc, so a group may be only a fragment of its pathway.

1. MDH4, EC 1.1.99.16
   L-Malate + Menaquinone 6 -> Menaquinol 6 + Oxaloacetate  (cytosol)
   Genes: BEWA_052100-t26_1-p1

2. Pyruvate dehydrogenase (dihydrolipoamide dehydrogenase) reversible, EC 1.8.1.4
   Dihydrolipoamide + NAD+ -> H+ + Lipoamide + NADH  (cytosol)
   Genes: BEWA_016060-t26_1-p1

3. Oxoglutarate dehydrogenase (lipoamide), EC 1.2.4.2
   2-Oxoglutarate + H+ + Lipoamide -> CO2 + S Succinyldihydrolipoamide  (cytosol)
   Genes: BEWA_047700-t26_1-p1

Subsystem: TCA cycle